Starch and sucrose metabolism in Escherichia coli M863
Subsystem of AGORA2 Escherichia coli M863, a genome-scale metabolic model of Escherichia coli M863, version 2.01. It holds 26 reactions and 29 genes.

1. 1,4-beta-D-Glucan glucohydrolase, EC 3.2.1.21
   cellobiose + H2O => 2 D-glucose  (cytosol)
   Genes: WP_000871493.1

2. beta-glucosidase (methyl-alpha-D-glucoside), EC 3.2.1.21
   H2O + alpha-Methyl-D-glucoside <=> D-glucose + methanol  (cytosol)
   Genes: WP_000871493.1

3. beta-glucosidase, EC 3.2.1.21
   H2O + beta-Methylglucoside <=> D-glucose + methanol  (cytosol)
   Genes: WP_000871493.1

4. Maltose phosphorylase, EC 2.4.1.8
   Maltose + phosphate <=> beta D-Glucose 1-phosphate + D-glucose  (cytosol)
   Genes: ERJG_RS04190 and ERJG_RS04190

5. alpha,alpha-Trehalose:orthophosphate beta-D-glucosyltransferase, EC 2.4.1.64
   phosphate + Trehalose <=> beta D-Glucose 1-phosphate + D-glucose  (cytosol)
   Genes: ERJG_RS04190 and ERJG_RS04190

6. Sucrose:sucrose 1F-beta-D-fructosyltransferase
   2 Sucrose <=> 1F-beta-D-Fructosylsucrose + D-glucose  (cytosol)
   Genes: ERJG_RS16690 or WP_001354882.1

7. beta-glucoside kinase, cellobiose kinase
   ATP + cellobiose => 6-Phospho-beta-D-glucosyl-(1,4)-D-glucose + ADP + H+  (cytosol)
   Genes: ERJG_RS15580 or WP_001116585.1

8. glycogen synthase (ADPGlc), EC 2.4.1.21
   ADP alpha-D-glucoside(2-) => ADP + Glycogen + H+  (cytosol)
   Genes: ERJG_RS11540

9. glycogen phosphorylase
   Glycogen + phosphate => D-Glucose 1-phosphate  (cytosol)
   Genes: (WP_000081880.1 or ERJG_RS11605) or (WP_000993460.1 or ERJG_RS11545)

10. 3 phospho D glyceroyl phosphate alpha D glucose 1 phosphate 6 phosphotransferase
   3-Phospho-D-glyceroyl phosphate + D-Glucose 1-phosphate <=> 3-Phospho-D-glycerate + Alpha-D-Glucose 1,6-bisphosphate  (cytosol)
   Genes: ERJG_RS02910

11. Maltodextrin phosphorylase (maltopentaose), EC 2.4.1.1
   maltopentaose + phosphate <=> D-Glucose 1-phosphate + Maltotetraose  (cytosol)
   Genes: WP_000081880.1 or ERJG_RS11605

12. Maltodextrin phosphorylase (maltohexaose), EC 2.4.1.1
   Maltohexaose + phosphate <=> D-Glucose 1-phosphate + maltopentaose  (cytosol)
   Genes: WP_000081880.1 or ERJG_RS11605

13. Maltodextrin phosphorylase (maltoheptaose), EC 2.4.1.1
   maltoheptaose + phosphate <=> D-Glucose 1-phosphate + Maltohexaose  (cytosol)
   Genes: WP_000081880.1 or ERJG_RS11605

14. Amylomaltase (maltohexaose), EC 2.4.1.25
   Maltose + Maltohexaose => D-glucose + maltoheptaose  (cytosol)
   Genes: ERJG_RS11610

15. Amylomaltase (maltopentaose), EC 2.4.1.25
   Maltose + maltopentaose => D-glucose + Maltohexaose  (cytosol)
   Genes: ERJG_RS11610

16. Amylomaltase (maltotetraose), EC 2.4.1.25
   Maltose + Maltotetraose => D-glucose + maltopentaose  (cytosol)
   Genes: ERJG_RS11610

17. maltose-6-phosphate hydrolase, EC 3.2.1.122
   H2O + Maltose 6-phosphate => D-Glucose 6-phosphate + D-glucose  (cytosol)
   Genes: ERJG_RS10155

18. alpha,alpha-trehalose-phosphate synthase (UDP-forming), EC 2.4.1.15
   D-Glucose 6-phosphate + UDPglucose => H+ + alpha,alpha-Trehalose 6-phosphate + UDP  (cytosol)
   Genes: ERJG_RS22220

19. trehalose-6-phosphate hydrolase, EC 3.2.1.93
   H2O + alpha,alpha-Trehalose 6-phosphate => D-Glucose 6-phosphate + D-glucose  (cytosol)
   Genes: ERJG_RS08645

20. trehalose-phosphatase, EC 3.1.3.12
   H2O + alpha,alpha-Trehalose 6-phosphate => phosphate + Trehalose  (cytosol)
   Genes: ERJG_RS22215

21. maltose trehalose isomerase, EC 5.4.99.16
   Trehalose <=> Maltose  (cytosol)
   Genes: WP_000073259.1 or ERJG_RS13985

22. Amylomaltase (maltotriose), EC 2.4.1.25
   Maltose + maltotriose => D-glucose + Maltotetraose  (cytosol)
   Genes: ERJG_RS11610

23. Alpha-Glucosidase, EC 3.2.1.20
   H2O + Maltose => 2 D-glucose  (cytosol)
   Genes: (WP_000695509.1 or WP_000380851.1) or ERJG_RS07110

24. maltose O-acetyltransferase, EC 2.3.1.79
   Acetyl-CoA + Maltose <=> Acetyl-maltose + CoA  (cytosol)
   Genes: ERJG_RS06815 or WP_000102575.1

25. Alpha, Alpha-Trehalase, EC 3.2.1.28
   H2O + Trehalose => 2 D-glucose  (cytosol)
   Genes: ERJG_RS04775 or ERJG_RS11115 or (ERJG_RS23595 or WP_000326025.1)

26. UDPglucose Pyrophosphohydrolase, EC 3.6.1.45, 3.6.1.8, 3.6.1.9
   H2O + UDPglucose => D-Glucose 1-phosphate + 2 H+ + UMP  (cytosol)
   Genes: ERJG_RS06710